Nucleotide metabolism in an organism or community that the file does not name
Subsystem of Model Exported from COBRA Toolbox (emilpaulitz/PCM), a genome-scale metabolic model of an organism or community that the file does not name. It holds 47 reactions and 51 genes.

1. ATP:UDP phosphotransferase, EC 2.7.4.6
   Adenosine 5-triphosphate + Uridine diphosphate -> Adenosine 5-diphosphate + Uridine triphosphate  (chloroplast)
   Genes: LOC109836689

2. ATP:AMP phosphotransferase, EC 2.7.4.3
   Adenosine 5-triphosphate + Adenosine 5-monophosphate <-> 2 Adenosine 5-diphosphate  (chloroplast)
   Genes: LOC109825736 or LOC109836682

3. ATP:nucleoside-diphosphate phosphotransferase, EC 2.7.4.6
   Adenosine 5-triphosphate + H+, proton + NDP <-> Adenosine 5-diphosphate + Nucleoside triphosphate  (chloroplast)
   Genes: LOC109836689

4. ATP:IDP phosphotransferase, EC 2.7.4.6
   Adenosine 5-triphosphate + H+, proton + IDP <-> Adenosine 5-diphosphate + ITP  (chloroplast)
   Genes: LOC109836689

5. ATP:dAMP phosphotransferase, EC 2.7.4.3
   Adenosine 5-triphosphate + dAMP <-> Adenosine 5-diphosphate + dADP  (chloroplast)
   Genes: LOC109825736 or LOC109836682

6. ATP:dTDP phosphotransferase, EC 2.7.4.6
   Adenosine 5-triphosphate + H+, proton + dTDP <-> Adenosine 5-diphosphate + dTTP  (chloroplast)
   Genes: LOC109836689

7. ATP:dCDP phosphotransferase, EC 2.7.4.6
   Adenosine 5-triphosphate + H+, proton + dCDP <-> Adenosine 5-diphosphate + dCTP  (chloroplast)
   Genes: LOC109836689

8. ATP:dUDP phosphotransferase, EC 2.7.4.6
   Adenosine 5-triphosphate + dUDP <-> Adenosine 5-diphosphate + dUTP  (chloroplast)
   Genes: LOC109836689

9. ATP:dIDP phosphotransferase, EC 2.7.4.6
   Adenosine 5-triphosphate + H+, proton + dIDP <-> Adenosine 5-diphosphate + dITP  (chloroplast)
   Genes: LOC109836689

10. ATP:GMP phosphotransferase, EC 2.7.4.8
   Adenosine 5-triphosphate + GMP <-> Adenosine 5-diphosphate + Guanosine diphosphate + 2 H+, proton  (chloroplast)
   Note: Imported from aragem model, gpr from Uniprot

11. ATP:CMP phosphotransferase, EC 2.7.4.14, 2.7.4.25
   Adenosine 5-triphosphate + Cytidine 5-monophosphate <-> Adenosine 5-diphosphate + CDP  (chloroplast)
   Note: Imported from aragem model, gpr from Uniprot

12. ATP:CDP phosphotransferase, EC 2.7.4.6
   Adenosine 5-triphosphate + CDP -> Adenosine 5-diphosphate + Cytidine triphosphate  (chloroplast)
   Genes: LOC109836689

13. ATP:dGDP phosphotransferase, EC 2.7.4.6
   Adenosine 5-triphosphate + H+, proton + dGDP -> Adenosine 5-diphosphate + dGTP  (chloroplast)
   Genes: LOC109836689

14. ATP:thymidine 5'-phosphotransferase, EC 2.7.1.145, 2.7.1.21
   Adenosine 5-triphosphate + H+, proton + Thymidine -> Adenosine 5-diphosphate + dTMP  (chloroplast)
   Genes: LOC109834460
   Note: Imported from aragem model, gpr from Uniprot

15. ATP:deoxyuridine 5'-phosphotransferase, EC 2.7.1.145, 2.7.1.21
   Adenosine 5-triphosphate + H+, proton + Deoxyuridine -> Adenosine 5-diphosphate + dUMP  (chloroplast)
   Genes: LOC109834460
   Note: Imported from aragem model, gpr from Uniprot

16. IMP:NAD+ oxidoreductase, EC 1.1.1.205
   H2O, water + NAD+ + H+, proton + Inosine 5-Monophosphate <-> NADH + Xanthosine 5'-phosphate  (chloroplast)
   Note: Evidence and GPR from Uniprot or BRENDA

17. xanthosine-5'-phosphate:L-glutamine amido-ligase (AMP-forming), EC 6.3.5.2
   H2O, water + Adenosine 5-triphosphate + Glutamine + Xanthosine 5'-phosphate -> Diphosphate, Pyrophosphate + Adenosine 5-monophosphate + Glutamate + 2 H+, proton + GMP  (chloroplast)
   Genes: lcl_NC_033800.1_prot_XP_020271409.1_2305 or lcl_NC_033800.1_prot_XP_020271410.1_2306
   Note: Evidence and GPR from Uniprot or BRENDA

18. AMP:diphosphate phospho-D-ribosyltransferase, EC 2.4.2.7
   Diphosphate, Pyrophosphate + Adenosine 5-monophosphate <-> 5-Phosphoribosyl 1-pyrophosphate + Adenine  (chloroplast)
   Genes: LOC109849315

19. adenosine:phosphate alpha-D-ribosyltransferase, EC 2.4.2.1
   Orthophosphate + 2 H+, proton + Adenosine <-> Adenine + alpha-D-Ribose 1-phosphate  (chloroplast)
   Genes: Potri.001G272700 or Potri.015G038800 or Potri.006G095000 or Potri.005G239900 or Potri.003G126800 or Potri.012G047600 or Potri.001G464400 or Potri.002G167800 or Potri.016G107300 or Potri.009G040200 or Potri.001G104600 or Potri.003G125400 or Potri.016G109300 or Potri.001G272800 or Potri.001G106100 or Potri.011G162500 or Potri.016G033200 or Potri.001G246900 or Potri.009G067200 or Potri.014G094900 or Potri.002G021800 or Potri.009G067100 or Potri.006G035400
   Note: Evidence and GPR from Uniprot or BRENDA

20. adenosine 5'-monophosphate phosphohydrolase, EC 3.1.3.5
   H2O, water + Adenosine 5-monophosphate -> Orthophosphate + Adenosine  (chloroplast)
   Genes: lcl_NC_033798.1_prot_XP_020267144.1_287 or lcl_NC_033798.1_prot_XP_020267145.1_288
   Note: Evidence and GPR from Uniprot or BRENDA

21. ATP:adenosine 5'-phosphotransferase, EC 2.7.1.20
   Adenosine 5-triphosphate + Adenosine -> Adenosine 5-diphosphate + Adenosine 5-monophosphate + H+, proton  (chloroplast)
   Genes: lcl_NC_033799.1_prot_XP_020270245.1_1884
   Note: Evidence and GPR from Uniprot or BRENDA

22. AMP aminohydrolase, EC 3.5.4.17, 3.5.4.6
   H2O, water + Adenosine 5-monophosphate + H+, proton -> Ammonia + Inosine 5-Monophosphate  (chloroplast)
   Genes: Potri.006G102000 or Potri.016G119300 or Potri.010G034800
   Note: Evidence and GPR from Uniprot or BRENDA

23. inosine 5'-monophosphate phosphohydrolase, EC 3.1.3.5, 3.1.3.99
   H2O, water + Inosine 5-Monophosphate -> Orthophosphate + Inosine  (chloroplast)
   Genes: lcl_NC_033798.1_prot_XP_020267144.1_287 or lcl_NC_033798.1_prot_XP_020267145.1_288
   Note: Evidence and GPR from Uniprot or BRENDA

24. inosine:phosphate alpha-D-ribosyltransferase, EC 2.4.2.1
   Orthophosphate + 2 H+, proton + Inosine -> alpha-D-Ribose 1-phosphate + Hypoxanthine  (chloroplast)
   Genes: Potri.001G272700 or Potri.015G038800 or Potri.006G095000 or Potri.005G239900 or Potri.003G126800 or Potri.012G047600 or Potri.001G464400 or Potri.002G167800 or Potri.016G107300 or Potri.009G040200 or Potri.001G104600 or Potri.003G125400 or Potri.016G109300 or Potri.001G272800 or Potri.001G106100 or Potri.011G162500 or Potri.016G033200 or Potri.001G246900 or Potri.009G067200 or Potri.014G094900 or Potri.002G021800 or Potri.009G067100 or Potri.006G035400
   Note: Evidence and GPR from Uniprot or BRENDA

25. inosine ribohydrolase, EC 3.2.2.1, 3.2.2.2
   H2O, water + Inosine -> D-Ribose + Hypoxanthine  (chloroplast)
   Genes: Potri.007G144600 or Potri.013G028500 or Potri.010G027000 or Potri.008G197400 or Potri.008G197500
   Note: Evidence and GPR from Uniprot or BRENDA

26. dUTP nucleotidohydrolase, EC 3.6.1.23
   H2O, water + H+, proton + dUTP -> Diphosphate, Pyrophosphate + dUMP  (chloroplast)
   Genes: unknown gene
   Note: Evidence and GPR from Uniprot or BRENDA

27. adenosine aminohydrolase, EC 3.5.4.4
   H2O, water + H+, proton + Adenosine -> Ammonia + Inosine  (chloroplast)
   Genes: Potri.011G000100
   Note: Evidence and GPR from Uniprot or BRENDA

28. cytidine aminohydrolase, EC 3.5.4.5
   H2O, water + H+, proton + Cytidine -> Ammonia + Uridine  (chloroplast)
   Genes: Potri.006G150600 or Potri.018G066400
   Note: Evidence and GPR from Uniprot or BRENDA

29. ATP:uridine 5'-phosphotransferase, EC 2.7.1.213, 2.7.1.48
   Adenosine 5-triphosphate + Uridine -> Adenosine 5-diphosphate + H+, proton + Uridine 5-phosphate  (chloroplast)
   Genes: lcl_NC_033797.1_prot_XP_020260944.1_1670 or lcl_NC_033797.1_prot_XP_020260945.1_1669 or lcl_NC_033797.1_prot_XP_020260946.1_1668 or lcl_NC_033797.1_prot_XP_020260948.1_1667
   Note: Imported from aragem model, gpr from Uniprot

30. UTP:formate 2'-oxidoreductase, EC 1.1.98.6
   Formate + Uridine triphosphate + H+, proton -> H2O, water + CO2, carbon dioxide + dUTP  (chloroplast)
   Note: Evidence and GPR from Uniprot or BRENDA

31. ATP pyrophosphohydrolase
   H2O, water + Adenosine 5-triphosphate -> Diphosphate, Pyrophosphate + Adenosine 5-monophosphate + H+, proton  (chloroplast)

32. guanosine:phosphate alpha-D-ribosyltransferase, EC 2.4.2.1, 2.4.2.15
   Orthophosphate + 2 H+, proton + Guanosine -> alpha-D-Ribose 1-phosphate + Guanine  (chloroplast)
   Genes: Potri.001G272700 or Potri.015G038800 or Potri.006G095000 or Potri.005G239900 or Potri.003G126800 or Potri.012G047600 or Potri.001G464400 or Potri.002G167800 or Potri.016G107300 or Potri.009G040200 or Potri.001G104600 or Potri.003G125400 or Potri.016G109300 or Potri.001G272800 or Potri.001G106100 or Potri.011G162500 or Potri.016G033200 or Potri.001G246900 or Potri.009G067200 or Potri.014G094900 or Potri.002G021800 or Potri.009G067100 or Potri.006G035400
   Note: Evidence and GPR from Uniprot or BRENDA

33. ATP:guanosine 5'-phosphotransferase, EC 2.7.1.73
   Adenosine 5-triphosphate + H+, proton + Guanosine -> Adenosine 5-diphosphate + GMP  (chloroplast)
   Note: Evidence and GPR from Uniprot or BRENDA

34. guanosine 5'-monophosphate phosphohydrolase, EC 3.1.3.5
   H2O, water + GMP -> Orthophosphate + 2 H+, proton + Guanosine  (chloroplast)
   Genes: lcl_NC_033798.1_prot_XP_020267144.1_287 or lcl_NC_033798.1_prot_XP_020267145.1_288
   Note: Evidence and GPR from Uniprot or BRENDA

35. deoxycytidine aminohydrolase, EC 3.5.4.5
   H2O, water + H+, proton + Deoxycytidine -> Ammonia + Deoxyuridine  (chloroplast)
   Genes: Potri.006G150600 or Potri.018G066400
   Note: Evidence and GPR from Uniprot or BRENDA

36. dCMP aminohydrolase, EC 3.5.4.12
   H2O, water + H+, proton + dCMP -> Ammonia + dUMP  (chloroplast)
   Genes: Potri.012G097800 or Potri.015G096400
   Note: Evidence and GPR from Uniprot or BRENDA

37. cytidine-5'-monophosphate phosphohydrolase, EC 3.1.3.5, 3.1.3.91
   H2O, water + Cytidine 5-monophosphate -> Orthophosphate + Cytidine  (chloroplast)
   Genes: lcl_NC_033798.1_prot_XP_020267144.1_287 or lcl_NC_033798.1_prot_XP_020267145.1_288
   Note: Evidence and GPR from Uniprot or BRENDA

38. ATP:cytidine 5'-phosphotransferase, EC 2.7.1.213, 2.7.1.48
   Adenosine 5-triphosphate + Cytidine -> Adenosine 5-diphosphate + Cytidine 5-monophosphate + H+, proton  (chloroplast)
   Genes: lcl_NC_033797.1_prot_XP_020260944.1_1670 or lcl_NC_033797.1_prot_XP_020260945.1_1669 or lcl_NC_033797.1_prot_XP_020260946.1_1668 or lcl_NC_033797.1_prot_XP_020260948.1_1667
   Note: Imported from aragem model, gpr from Uniprot

39. GTP:cytidine 5'-phosphotransferase, EC 2.7.1.48
   Guanosine triphosphate + Cytidine -> Guanosine diphosphate + Cytidine 5-monophosphate + H+, proton  (chloroplast)
   Genes: lcl_NC_033797.1_prot_XP_020260944.1_1670 or lcl_NC_033797.1_prot_XP_020260945.1_1669 or lcl_NC_033797.1_prot_XP_020260946.1_1668 or lcl_NC_033797.1_prot_XP_020260948.1_1667
   Note: Imported from aragem model, gpr from Uniprot

40. ATP:GDP phosphotransferase, EC 2.7.4.6
   Adenosine 5-triphosphate + Guanosine diphosphate -> Adenosine 5-diphosphate + Guanosine triphosphate  (chloroplast)
   Genes: LOC109836689

41. GTP:uridine 5'-phosphotransferase, EC 2.7.1.48
   Guanosine triphosphate + Uridine -> Guanosine diphosphate + H+, proton + Uridine 5-phosphate  (chloroplast)
   Genes: lcl_NC_033797.1_prot_XP_020260944.1_1670 or lcl_NC_033797.1_prot_XP_020260945.1_1669 or lcl_NC_033797.1_prot_XP_020260946.1_1668 or lcl_NC_033797.1_prot_XP_020260948.1_1667
   Note: Imported from aragem model, gpr from Uniprot

42. uridine 5'-monophosphate phosphohydrolase, EC 3.1.3.5
   H2O, water + Uridine 5-phosphate -> Orthophosphate + Uridine  (chloroplast)
   Genes: lcl_NC_033798.1_prot_XP_020267144.1_287 or lcl_NC_033798.1_prot_XP_020267145.1_288
   Note: Evidence and GPR from Uniprot or BRENDA

43. xanthosine 5'-phosphate phosphohydrolase, EC 3.1.3.5
   H2O, water + Xanthosine 5'-phosphate -> Orthophosphate + 2 H+, proton + Xanthosine  (chloroplast)
   Genes: lcl_NC_033798.1_prot_XP_020267144.1_287 or lcl_NC_033798.1_prot_XP_020267145.1_288
   Note: Evidence and GPR from Uniprot or BRENDA

44. dCTP aminohydrolase, EC 3.5.4.13
   H2O, water + dCTP -> Ammonia + 3 H+, proton + dUTP  (chloroplast)
   Note: Evidence and GPR from Uniprot or BRENDA

45. xanthosine-5'-phosphate:ammonia ligase (AMP-forming), EC 6.3.5.2
   Adenosine 5-triphosphate + Ammonia + Xanthosine 5'-phosphate -> Diphosphate, Pyrophosphate + Adenosine 5-monophosphate + 2 H+, proton + GMP  (chloroplast)
   Note: Evidence and GPR from Uniprot or BRENDA

46. ATP:dADP phosphotransferase, EC 2.7.4.6
   Adenosine 5-triphosphate + dADP -> Adenosine 5-diphosphate + dATP  (chloroplast)
   Genes: LOC109836689

47. N6-(1,2-dicarboxyethyl)AMP AMP-lyase (fumarate-forming), EC 4.3.2.2
   adenylo-succinate -> Adenosine 5-monophosphate + Fumarate  (chloroplast)
   Genes: LOC109826187